Anaerotruncus_SEED_model (itsamit/BovineGut): Streptomycin biosynthesis
Organism: an organism or community that the file does not name
5 reactions and 10 genes.
The model file names no subsystems; reactions are grouped by the subsystem or pathway that their identifiers have in BiGG, VMH, KEGG or MetaCyc, so a group may be only a fragment of its pathway.

1. dTTP:alpha-D-glucose-1-phosphate thymidylyltransferase (rxn01675_c0), EC 2.7.7.24
   Glucose-1-phosphate + TTP ⇌ PPi + dTDPglucose  (cytosol_0)
   Genes: fig|6666666.1104744.peg.4166 or fig|6666666.1104744.peg.435

2. dTDPglucose 4,6-hydro-lyase (rxn01997_c0), EC 4.2.1.46
   dTDPglucose → H2O + dTDP-4-oxo-6-deoxy-D-glucose  (cytosol_0)
   Genes: fig|6666666.1104744.peg.4169 or fig|6666666.1104744.peg.437 or fig|6666666.1104744.peg.3274

3. dTDP-4-dehydro-6-deoxy-D-glucose 3,5-epimerase (rxn02000_c0), EC 5.1.3.13
   dTDP-4-oxo-6-deoxy-D-glucose ⇌ dTDP-4-oxo-L-rhamnose  (cytosol_0)
   Genes: fig|6666666.1104744.peg.436 or fig|6666666.1104744.peg.4167

4. dTDP-6-deoxy-L-mannose:NADP+ 4-oxidoreductase (rxn02003_c0), EC 1.1.1.133
   NADP + dTDP-rhamnose ⇌ NADPH + H+ + dTDP-4-oxo-L-rhamnose  (cytosol_0)
   Genes: fig|6666666.1104744.peg.439 or fig|6666666.1104744.peg.3896 or fig|6666666.1104744.peg.4168 or fig|6666666.1104744.peg.4168 or fig|6666666.1104744.peg.3896 or fig|6666666.1104744.peg.439

5. ATP:D-glucose 6-phosphotransferase (rxn00216_c0), EC 2.7.1.1, 2.7.1.2
   ATP + D-Glucose → ADP + H+ + D-glucose-6-phosphate  (cytosol_0)

Genes: fig|6666666.1104744.peg.436, fig|6666666.1104744.peg.4167, fig|6666666.1104744.peg.4169, fig|6666666.1104744.peg.437, fig|6666666.1104744.peg.3274, fig|6666666.1104744.peg.4166, fig|6666666.1104744.peg.435, fig|6666666.1104744.peg.439, fig|6666666.1104744.peg.3896, fig|6666666.1104744.peg.4168